One subsystem of Gut microbiome atlas model msp_0946, a genome-scale metabolic model of Collinsella intestinalis (metagenomic species pangenome msp_0946): 3 reactions.
The model file names no subsystems; reactions are grouped by the subsystem or pathway that their identifiers have in BiGG, VMH, KEGG or MetaCyc, so a group may be only a fragment of its pathway.

1. Butanoyl-CoA:oxygen 2-oxidoreductase, EC 1.3.3.6, 1.3.99.2, 1.3.99.3, 1.3.99.-
   Crotonyl-CoA + FADH2 → FAD + Butyryl-CoA  (cytosol)

2. Hexanoyl-CoA:(acceptor) 2,3-oxidoreductase, EC 1.3.3.6, 1.3.99.2, 1.3.99.3, 1.3.99.13, 1.3.99.-
   FADH2 + (2E)-Hexenoyl-CoA → FAD + Hexanoyl-CoA  (cytosol)

3. primary_alcohol:NAD+ oxidoreductase, EC 1.1.1.1, 1.1.1.71
   NADH + H+ + RCHO → NAD + 1-Alcohol  (cytosol)

Subsystem: Fatty Acid Degradation